blankName (saracardoso/Metabolic_Models): genome-scale metabolic model of Homo sapiens
File KUL01_KUL01-N_Memory CD4 Tcells.xml.gz in the GitHub repository saracardoso/Metabolic_Models.

The model has 11894 reactions, 7131 metabolites and 3052 genes. Metabolites by compartment: cytosol 2708, extracellular 1599, mitochondria 817, endoplasmic reticulum 783, peroxisome 422, lysosome 395, Golgi apparatus 286, nucleus 120, inner mitochondria 1.

Subsystems (reactions, genes):
- Transport reactions: 4034, 586
- Exchange/demand reactions: 1497, 0
- Drug metabolism: 572, 55
- Fatty acid oxidation: 455, 65
- Peptide metabolism: 242, 0
- Bile acid biosynthesis: 230, 97
- Formation and hydrolysis of cholesterol esters: 173, 4
- Leukotriene metabolism: 169, 205
- Carnitine shuttle (endoplasmic reticular): 131, 7
- Xenobiotics metabolism: 122, 98
- Sphingolipid metabolism: 120, 134
- Nucleotide metabolism: 118, 159
- Arachidonic acid metabolism: 118, 107
- Carnitine shuttle (mitochondrial): 112, 8
- Phenylalanine, tyrosine and tryptophan biosynthesis: 106, 109
- Purine metabolism: 104, 138
- Glycerophospholipid metabolism: 94, 109
- Inositol phosphate metabolism: 87, 108
- N-glycan metabolism: 84, 69
- Keratan sulfate degradation: 76, 13
- Omega-3 fatty acid metabolism: 75, 53
- Glycerolipid metabolism: 74, 66
- Pyrimidine metabolism: 73, 75
- Steroid metabolism: 73, 92
- Fatty acid activation (cytosolic): 67, 17
- Arginine and proline metabolism: 65, 53
- Glycine, serine and threonine metabolism: 63, 50
- Retinol metabolism: 63, 99
- Fatty acid biosynthesis: 62, 22
- Acyl-CoA hydrolysis: 62, 8
- Estrogen metabolism: 62, 71
- Folate metabolism: 62, 18
- Prostaglandin biosynthesis: 61, 39
- Beta oxidation of even-chain fatty acids (mitochondrial): 59, 13
- Keratan sulfate biosynthesis: 59, 22
- Cholesterol metabolism: 57, 31
- Carnitine shuttle (cytosolic): 56, 3
- Fatty acid activation (endoplasmic reticular): 55, 11
- Tyrosine metabolism: 53, 40
- Miscellaneous: 53, 68
- Valine, leucine, and isoleucine metabolism: 52, 48
- Beta oxidation of even-chain fatty acids (peroxisomal): 50, 9
- Blood group biosynthesis: 49, 16
- Tricarboxylic acid cycle and glyoxylate/dicarboxylate metabolism: 47, 53
- Chondroitin / heparan sulfate biosynthesis: 45, 44
- Vitamin E metabolism: 45, 55
- Chondroitin sulfate degradation: 44, 17
- Glycolysis / Gluconeogenesis: 40, 81
- Cysteine and methionine metabolism: 40, 39
- Glycosphingolipid biosynthesis-lacto and neolacto series: 40, 25
- Omega-6 fatty acid metabolism: 39, 38
- Starch and sucrose metabolism: 38, 31
- Beta oxidation of unsaturated fatty acids (n-9) (peroxisomal): 38, 9
- Beta oxidation of odd-chain fatty acids (mitochondrial): 38, 12
- Alanine, aspartate and glutamate metabolism: 37, 37
- Lysine metabolism: 37, 46
- Protein degradation: 35, 21
- Pyruvate metabolism: 33, 47
- Bile acid recycling: 33, 16
- Amino sugar and nucleotide sugar metabolism: 32, 31
- Fatty acid biosynthesis (unsaturated): 32, 15
- Glycosphingolipid biosynthesis-ganglio series: 32, 24
- Nicotinate and nicotinamide metabolism: 32, 48
- Fatty acid biosynthesis (even-chain): 30, 6
- Eicosanoid metabolism: 30, 32
- Heparan sulfate degradation: 30, 13
- Pentose phosphate pathway: 29, 29
- Fatty acid biosynthesis (odd-chain): 29, 1
- Linoleate metabolism: 29, 61
- Androgen metabolism: 29, 23
- Glycosylphosphatidylinositol (GPI)-anchor biosynthesis: 29, 25
- Vitamin D metabolism: 28, 10
- Cholesterol biosynthesis 1 (Bloch pathway): 27, 21
- Biopterin metabolism: 27, 12
- Pool reactions: 25, 19
- Protein assembly: 24, 13
- Beta oxidation of poly-unsaturated fatty acids (mitochondrial): 22, 11
- Galactose metabolism: 21, 29
- Propanoate metabolism: 21, 45
- Acylglycerides metabolism: 21, 39
- Beta oxidation of phytanic acid (peroxisomal): 21, 24
- Beta oxidation of unsaturated fatty acids (n-9) (mitochondrial): 21, 14
- Glycosphingolipid metabolism: 21, 78
- Isolated: 21, 474
- Aminoacyl-tRNA biosynthesis: 20, 20
- Fatty acid elongation (even-chain): 20, 15
- O-glycan metabolism: 19, 33
- Beta oxidation of di-unsaturated fatty acids (n-6) (peroxisomal): 19, 11
- Beta oxidation of di-unsaturated fatty acids (n-6) (mitochondrial): 19, 16
- Pantothenate and CoA biosynthesis: 19, 15
- Porphyrin metabolism: 18, 18
- Fructose and mannose metabolism: 17, 27
- Glutathione metabolism: 17, 33
- Beta oxidation of unsaturated fatty acids (n-7) (mitochondrial): 17, 14
- Cholesterol biosynthesis 3 (Kandustch-Russell pathway): 16, 9
- Pentose and glucuronate interconversions: 15, 13
- Histidine metabolism: 15, 45
- Tryptophan metabolism: 14, 19
- Biotin metabolism: 14, 4
- Beta-alanine metabolism: 13, 19
- Beta oxidation of branched-chain fatty acids (mitochondrial): 13, 10
- Serotonin and melatonin biosynthesis: 13, 29
- Metabolism of other amino acids: 12, 9
- Fatty acid elongation (odd-chain): 12, 15
- Fatty acid desaturation (even-chain): 12, 6
- Dietary fiber binding: 12, 0
- Glucocorticoid biosynthesis: 11, 8
- Ascorbate and aldarate metabolism: 11, 8
- Vitamin B6 metabolism: 11, 8
- Oxidative phosphorylation: 10, 100
- ROS detoxification: 10, 4
- Terpenoid backbone biosynthesis: 10, 8
- Glycosphingolipid biosynthesis-globo series: 10, 13
- Ubiquinone synthesis: 10, 3
- Artificial reactions: 9, 0
- Protein modification: 8, 205
- Sulfur metabolism: 8, 7
- C5-branched dibasic acid metabolism: 8, 3
- Carnitine shuttle (peroxisomal): 8, 7
- Beta oxidation of unsaturated fatty acids (n-7) (peroxisomal): 8, 9
- Ether lipid metabolism: 8, 40
- Phosphatidylinositol phosphate metabolism: 8, 9
- Butanoate metabolism: 7, 18
- Riboflavin metabolism: 6, 13
- Thiamine metabolism: 6, 3
- Vitamin A metabolism: 6, 7
- Phenylalanine metabolism: 6, 3
- Cholesterol biosynthesis 2: 4, 3
- Heme synthesis: 4, 2
- Vitamin B12 metabolism: 3, 2
- Heme degradation: 3, 3
- CoA synthesis: 3, 1
- Fatty acid desaturation (odd-chain): 2, 2
- Urea cycle: 2, 1
- Hippurate metabolism: 2, 0
- Lipoic acid metabolism: 1, 1
- Beta oxidation of odd-chain fatty acids (peroxisomal): 1, 0
- Vitamin C metabolism: 1, 0
- Vitamin B2 metabolism: 1, 1
- CoA catabolism: 1, 0

Biomass reaction Protein pool for biomass reaction: 0.0721 glycyl-tRNA(gly) + 0.0801 L-alanyl-tRNA(ala) + 0.0512 L-arginyl-tRNA(arg) + 0.0375 L-asparaginyl-tRNA(asn) + 0.0556 L-aspartyl-tRNA(asp) + 0.0183 L-cysteinyl-tRNA(cys) + 0.0428 L-glutaminyl-tRNA(gln) + 0.0783 L-glutamyl-tRNA(glu) + 0.0228 L-histidyl-tRNA(his) + 0.0442 L-isoleucyl-tRNA(ile) + 0.0911 L-leucyl-tRNA(leu) + 0.0719 L-lysyl-tRNA(lys) + 0.0222 L-methionyl-tRNA(met) + 0.0368 L-phenylalanyl-tRNA(phe) + 0.051 L-prolyl-tRNA(pro) + 0.0661 L-seryl-tRNA(ser) + 0.0535 L-threonyl-tRNA(thr) + 0.0098 L-tryptophanyl-tRNA(trp) + 0.0281 L-tyrosyl-tRNA(tyr) + 0.0667 L-valyl-tRNA(val) => 0.0801 tRNA(ala) + 0.0512 tRNA(arg) + 0.0375 tRNA(asn) + 0.0556 tRNA(asp) + 0.0183 tRNA(cys) + 0.0428 tRNA(gln) + 0.0783 tRNA(glu) + 0.0721 tRNA(gly) + 0.0228 tRNA(his) + 0.0442 tRNA(ile) + 0.0911 tRNA(leu) + 0.0719 tRNA(lys) + 0.0222 tRNA(met) + 0.0368 tRNA(phe) + 0.051 tRNA(pro) + 0.0661 tRNA(ser) + 0.0535 tRNA(thr) + 0.0098 tRNA(trp) + 0.0281 tRNA(tyr) + 0.0667 tRNA(val) + protein pool biomass

Biomass reaction Lipid pool for biomass reaction: 0.1155 cholesterol + 0.0115 cholesterol-ester pool + 0.0205 CL pool + 0.5029 PC-LD pool + 0.1905 PE-LD pool + 0.0692 PI pool + 0.019 PS-LD pool + 0.0613 SM pool + 0.0096 PG-CL pool => lipid pool biomass